One subsystem of SRR9220051.asm1 (Gibbons-Lab/2021_microbiome_course_data), a genome-scale metabolic model of an organism or community that the file does not name: 66 reactions and 78 genes.
The model file names no subsystems; reactions are grouped by the subsystem or pathway that their identifiers have in BiGG, VMH, KEGG or MetaCyc, so a group may be only a fragment of its pathway.

1. 4 aminobutyrate reversible transport in via proton symport
   4-Aminobutanoate [extracellular space] + H+ [extracellular space] → 4-Aminobutanoate [cytosol] + H+ [cytosol]
   Genes: k141_72_6
   Rhea 28915, 28916; MetaNetX MNXR94994

2. Acetaldehyde reversible transport
   Acetaldehyde [extracellular space] ⇌ Acetaldehyde [cytosol]
   Genes: none (spontaneous)
   MetaNetX MNXR95212

3. N-acetyl-D-mannosamine transport via PTS
   N-Acetyl-D-mannosamine [extracellular space] + Phosphoenolpyruvate [cytosol] → N-Acetyl-D-mannosamine 6-phosphate [cytosol] + Pyruvate [cytosol]
   Genes: k141_222_76 or k141_276_13
   MetaNetX MNXR95275

4. Acetate transporter
   Acetate [extracellular space] → Acetate [cytosol]
   Genes: k141_274_104
   Rhea 27814, 27815; MetaNetX MNXR95431

5. 2 oxoglutarate reversible transport via symport
   2-Oxoglutarate [extracellular space] + H+ [extracellular space] → 2-Oxoglutarate [cytosol] + H+ [cytosol]
   Genes: k141_105_11 or k141_273_68
   Rhea 29011, 29012; MetaNetX MNXR95661

6. L alanine reversible transport via proton symport
   L-Alanine [extracellular space] + H+ [extracellular space] → L-Alanine [cytosol] + H+ [cytosol]
   Genes: k141_137_3 or k141_190_24 or k141_24_12
   Rhea 29443, 29444; MetaNetX MNXR95704

7. Alanine-Sodium symporter
   L-Alanine [extracellular space] + Sodium [extracellular space] → L-Alanine [cytosol] + Sodium [cytosol]
   Genes: k141_137_3 or k141_247_31 or k141_24_12
   Rhea 29283, 29284; MetaNetX MNXR95692

8. L arganine reversible transport via proton symport
   L-Arginine [extracellular space] + H+ [extracellular space] → L-Arginine [cytosol] + H+ [cytosol]
   Genes: k141_133_7 or k141_190_24 or k141_247_31
   MetaNetX MNXR95953

9. ARGtiDF
   L-Arginine [extracellular space] ⇌ L-Arginine [cytosol]
   Genes: k141_247_31
   Rhea 32143, 32144; MetaNetX MNXR95951

10. Benzoate transport (diffusion)
   Benzoate [extracellular space] ⇌ Benzoate [cytosol]
   Genes: none (spontaneous)
   Rhea 32811, 32812; MetaNetX MNXR96370

11. Choline transport via proton symport
   Choline [extracellular space] + H+ [extracellular space] → Choline [cytosol] + H+ [cytosol]
   Genes: k141_105_109 or k141_187_2
   Rhea 28843, 28844; MetaNetX MNXR96692

12. CO2 transporter via diffusion
   CO2 [extracellular space] ⇌ CO2 [cytosol]
   Genes: k141_141_26 (can also be spontaneous)
   MetaNetX MNXR96810

13. L cysteine reversible transport via proton symport
   L-Cysteine [extracellular space] + H+ [extracellular space] → L-Cysteine [cytosol] + H+ [cytosol]
   Genes: k141_105_38
   MetaNetX MNXR97027

14. Cytidine transport in via sodium symport
   Cytidine [extracellular space] + Sodium [extracellular space] → Cytidine [cytosol] + Sodium [cytosol]
   Genes: k141_157_18 or k141_167_26
   MetaNetX MNXR97045

15. Deoxyadenosine transport in via proton symport
   Deoxyadenosine [extracellular space] + H+ [extracellular space] → Deoxyadenosine [cytosol] + H+ [cytosol]
   Genes: k141_157_18 or k141_167_26
   Rhea 29979, 29980; MetaNetX MNXR97080

16. Deoxycytidine transport in via proton symport
   Deoxycytidine [extracellular space] + H+ [extracellular space] → Deoxycytidine [cytosol] + H+ [cytosol]
   Genes: k141_157_18 or k141_167_26 or k141_190_29
   Rhea 29975, 29976; MetaNetX MNXR97209

17. Deoxyguanosine transport in via proton symport
   Deoxyguanosine [extracellular space] + H+ [extracellular space] → Deoxyguanosine [cytosol] + H+ [cytosol]
   Genes: k141_157_18
   MetaNetX MNXR97325

18. Deoxyinosine transport in via proton symport
   Deoxyinosine [extracellular space] + H+ [extracellular space] → Deoxyinosine [cytosol] + H+ [cytosol]
   Genes: k141_157_18
   Rhea 29971, 29972; MetaNetX MNXR97465

19. Deoxyribose transport via ABC system
   ATP [cytosol] + Deoxyribose [extracellular space] + H2O [cytosol] → ADP [cytosol] + Deoxyribose [cytosol] + H+ [cytosol] + Phosphate [cytosol]
   Genes: k141_71_2 and k141_71_3 and k141_71_4 and k141_71_5
   MetaNetX MNXR97782

20. Deoxyuridine transport in via proton symport
   Deoxyuridine [extracellular space] + H+ [extracellular space] → Deoxyuridine [cytosol] + H+ [cytosol]
   Genes: k141_157_18 or k141_167_26
   Rhea 29967, 29968; MetaNetX MNXR97820

21. D lactate transport via proton symport
   H+ [extracellular space] + D-Lactate [extracellular space] → H+ [cytosol] + D-Lactate [cytosol]
   Genes: k141_51_41
   MetaNetX MNXR97838

22. Ethanolamine transport via diffusion  extracellular
   Ethanolamine [extracellular space] ⇌ Ethanolamine [cytosol]
   Genes: k141_276_39
   Rhea 32747, 32748; MetaNetX MNXR97974

23. Iron  II  transport
   Fe2+ [extracellular space] → Fe2+ [cytosol]
   Genes: k141_136_12 or k141_195_68 or k141_5_16 or k141_86_50
   Rhea 28486, 28487; MetaNetX MNXR99505

24. Transport of N-Formimidoyl-L-Glutamate
   N-Formimidoyl-L-glutamate [cytosol] ⇌ N-Formimidoyl-L-glutamate [extracellular space]

25. Formate transport via diffusion
   Formate [cytosol] → Formate [extracellular space]
   Genes: k141_52_5
   Rhea 29679, 29680; MetaNetX MNXR99620

26. Fructose transport via PEP:Pyr PTS (f6p generating)
   D-Fructose [extracellular space] + Phosphoenolpyruvate [cytosol] → D-Fructose 6-phosphate [cytosol] + Pyruvate [cytosol]
   Genes: k141_167_23 or (k141_105_127 and k141_84_36) or (k141_5_54 and k141_5_55) or (k141_167_23 and k141_21_9 and k141_84_38) or (k141_21_7 and k141_21_8 and k141_21_9) or (k141_105_125 and k141_105_127 and k141_47_3 and k141_84_36) or (k141_21_7 and k141_21_8 and k141_47_2 and k141_84_35)
   MetaNetX MNXR99662

27. Fumarate transport via proton symport (2 H)
   Fumarate [extracellular space] + 2 H+ [extracellular space] → Fumarate [cytosol] + 2 H+ [cytosol]
   Genes: k141_267_8
   Rhea 29331, 29332; MetaNetX MNXR99711

28. D-glucose transport in via proton symport
   D-Glucose [extracellular space] + H+ [extracellular space] → D-Glucose [cytosol] + H+ [cytosol]
   Genes: k141_212_37 or k141_272_75
   MetaNetX MNXR100238

29. L glutamine reversible transport via proton symport
   L-Glutamine [extracellular space] + H+ [extracellular space] → L-Glutamine [cytosol] + H+ [cytosol]
   Genes: k141_190_24
   MetaNetX MNXR100260

30. Glyceraldehyde facilitated diffusion
   D-Glyceraldehyde [extracellular space] ⇌ D-Glyceraldehyde [cytosol]
   Genes: k141_141_26 or k141_5_29
   MetaNetX MNXR100311

31. Glycolate transport via proton symport, reversible
   Glycolate [extracellular space] + H+ [extracellular space] → Glycolate [cytosol] + H+ [cytosol]
   Genes: k141_265_60 or k141_51_41
   Rhea 29411, 29412; MetaNetX MNXR100334

32. Glycerol transport via channel
   Glycerol [cytosol] ⇌ Glycerol [extracellular space]
   Genes: k141_141_26 or k141_5_29
   Rhea 29675, 29676; MetaNetX MNXR100343

33. Glycine reversible transport via proton symport
   Glycine [extracellular space] + H+ [extracellular space] → Glycine [cytosol] + H+ [cytosol]
   Genes: k141_137_3 or k141_190_24 or k141_24_12 or k141_86_31
   Rhea 28899, 28900; MetaNetX MNXR100368

34. Glycine transport via sodium symport
   Glycine [extracellular space] + Sodium [extracellular space] → Glycine [cytosol] + Sodium [cytosol]
   Genes: k141_137_3
   MetaNetX MNXR100351

35. Guanine transport
   Guanine [extracellular space] ⇌ Guanine [cytosol]
   Genes: k141_252_7
   MetaNetX MNXR100465

36. Guanine reversible transport via proton symport
   Guanine [extracellular space] + H+ [extracellular space] → Guanine [cytosol] + H+ [cytosol]
   Genes: k141_212_19 or k141_25_33
   MetaNetX MNXR100466

37. H2O transport via diffusion
   H2O [extracellular space] ⇌ H2O [cytosol]
   Genes: k141_141_26 or k141_212_37 or k141_5_29 (can also be spontaneous)
   Rhea 29667, 29668; MetaNetX MNXR98641

38. Hypoxanthine reversible transport via proton symport
   H+ [extracellular space] + Hypoxanthine [extracellular space] → H+ [cytosol] + Hypoxanthine [cytosol]
   Genes: k141_212_19 or k141_25_33
   MetaNetX MNXR100748

39. L lysine reversible transport via proton symport
   H+ [extracellular space] + L-Lysine [extracellular space] → H+ [cytosol] + L-Lysine [cytosol]
   Genes: k141_190_24
   Rhea 28911, 28912; MetaNetX MNXR101266

40. LYStiDF
   L-Lysine [extracellular space] ⇌ L-Lysine [cytosol]
   Genes: k141_190_24 or k141_247_31
   MetaNetX MNXR101269

41. L lactate reversible transport via proton symport
   H+ [extracellular space] + L-Lactate [extracellular space] → H+ [cytosol] + L-Lactate [cytosol]
   Genes: k141_265_60 or k141_51_41 or k141_92_19
   Rhea 29415, 29416; MetaNetX MNXR101277

42. Maltotetraose transport via ABC system, EC 3.6.3
   ATP [cytosol] + H2O [cytosol] + Maltotetraose [extracellular space] → ADP [cytosol] + H+ [cytosol] + Maltotetraose [cytosol] + Phosphate [cytosol]
   Genes: k141_230_10 and k141_230_8 and k141_230_9
   MetaNetX MNXR101360

43. Maltose transport in via proton symport
   H+ [extracellular space] + Maltose [extracellular space] → H+ [cytosol] + Maltose [cytosol]
   Genes: k141_274_66
   MetaNetX MNXR101365

44. Malate transport via proton symport (2 H)
   2 H+ [extracellular space] + L-Malate [extracellular space] → 2 H+ [cytosol] + L-Malate [cytosol]
   Genes: k141_267_8
   Rhea 29339, 29340; MetaNetX MNXR101370

45. D mannose transport in via proton symport
   H+ [extracellular space] + D-Mannose [extracellular space] → H+ [cytosol] + D-Mannose [cytosol]
   Genes: k141_21_16 or k141_274_66
   MetaNetX MNXR101403

46. Sodium transport (uniport)
   Sodium [extracellular space] → Sodium [cytosol]
   Genes: k141_212_37 or k141_46_138
   Rhea 34963, 34964; MetaNetX MNXR101804

47. Sodium proton antiporter  HNA is 11
   H+ [extracellular space] + Sodium [cytosol] → H+ [cytosol] + Sodium [extracellular space]
   Genes: k141_101_118 or k141_101_90 or k141_252_2 or k141_274_95 or k141_46_138
   Rhea 29419, 29420; MetaNetX MNXR101803

48. Ammonia reversible transport
   Ammonium [extracellular space] ⇌ Ammonium [cytosol]
   Genes: k141_233_10 or k141_5_29
   Rhea 28747, 28748; MetaNetX MNXR101950

49. Nmntp
   H+ [extracellular space] + NMN [extracellular space] → H+ [cytosol] + NMN [cytosol]
   Genes: k141_100_2
   MetaNetX MNXR101973

50. Heme transport
   Protoheme [extracellular space] ⇌ Protoheme [cytosol]
   MetaNetX MNXR102625

51. Phosphate reversible transport via symport
   H+ [extracellular space] + Phosphate [extracellular space] → H+ [cytosol] + Phosphate [cytosol]
   Genes: k141_125_2 or k141_72_118
   Rhea 29939, 29940; MetaNetX MNXR102872

52. Pantothenate reversible transport via proton symport
   H+ [extracellular space] + (R)-Pantothenate [extracellular space] → H+ [cytosol] + (R)-Pantothenate [cytosol]
   Genes: k141_46_137
   MetaNetX MNXR103053

53. L proline reversible transport via proton symport
   H+ [extracellular space] + L-Proline [extracellular space] → H+ [cytosol] + L-Proline [cytosol]
   Genes: k141_139_9 or k141_198_21 or k141_209_119 or k141_245_14 or k141_273_68 or k141_46_90
   Rhea 28963, 28964; MetaNetX MNXR103211

54. Na+/Proline-L symporter
   Sodium [extracellular space] + L-Proline [extracellular space] → Sodium [cytosol] + L-Proline [cytosol]
   Genes: k141_209_119
   Rhea 28967, 28968; MetaNetX MNXR103197

55. Pyruvate transport in via proton symport
   H+ [extracellular space] + Pyruvate [extracellular space] → H+ [cytosol] + Pyruvate [cytosol]
   Genes: k141_198_21
   MetaNetX MNXR103385

56. Spermidine transport in via proton antiport
   H+ [extracellular space] + Spermidine [cytosol] → H+ [cytosol] + Spermidine [extracellular space]
   Genes: k141_260_40
   Rhea 28735, 28736; MetaNetX MNXR104497

57. Succinate transport via proton symport
   H+ [extracellular space] + Succinate [extracellular space] → H+ [cytosol] + Succinate [cytosol]
   Genes: k141_105_11 or k141_267_8 or k141_46_63
   MetaNetX MNXR104622

58. Thymidine transport in via sodium symport
   Sodium [extracellular space] + Thymidine [extracellular space] → Sodium [cytosol] + Thymidine [cytosol]
   Genes: k141_157_18 or k141_167_26
   MetaNetX MNXR104819

59. Thymine reversible transport via facilated diffusion
   Thymine [extracellular space] ⇌ Thymine [cytosol]
   Genes: k141_252_7
   MetaNetX MNXR104853

60. Uracil transport via facilated diffusion
   Uracil [extracellular space] ⇌ Uracil [cytosol]
   Genes: k141_134_40 or k141_252_7
   Rhea 27318, 27319; MetaNetX MNXR105147

61. Urea transport via facilitate diffusion
   Urea [extracellular space] ⇌ Urea [cytosol]
   Genes: k141_141_26 or k141_212_37 or k141_5_29
   Rhea 32799, 32800; MetaNetX MNXR105156

62. Uridine transport in via proton symport
   H+ [extracellular space] + Uridine [extracellular space] → H+ [cytosol] + Uridine [cytosol]
   Genes: k141_157_18 or k141_167_26 or k141_190_29
   Rhea 29951, 29952; MetaNetX MNXR105166

63. D xylose reversible transport
   D-Xylose [extracellular space] ⇌ D-Xylose [cytosol]
   Genes: k141_212_2 or (k141_105_125 and k141_105_127 and k141_47_4)
   MetaNetX MNXR105270

64. Ornithine transport via diffusion
   Ornithine [extracellular space] ⇌ Ornithine [cytosol]
   Genes: k141_247_31
   MetaNetX MNXR102223

65. Putrescine/ornithine antiporter
   Ornithine [cytosol] + Putrescine [extracellular space] ⇌ Ornithine [extracellular space] + Putrescine [cytosol]
   Genes: k141_250_43
   Rhea 28827, 28828; MetaNetX MNXR103336

66. Orntithine reversible transport in via proton symport
   H+ [extracellular space] + Ornithine [extracellular space] → H+ [cytosol] + Ornithine [cytosol]
   Genes: k141_190_24
   MetaNetX MNXR102224

Genes: k141_72_6, k141_222_76, k141_276_13, k141_274_104, k141_105_11, k141_273_68, k141_137_3, k141_190_24, k141_24_12, k141_247_31, k141_133_7, k141_105_109, k141_187_2, k141_141_26, k141_105_38, k141_157_18, k141_167_26, k141_190_29, k141_71_2, k141_71_3, k141_71_4, k141_71_5, k141_51_41, k141_276_39, k141_136_12, k141_195_68, k141_5_16, k141_86_50, k141_52_5, k141_167_23, k141_105_127, k141_84_36, k141_5_54, k141_5_55, k141_21_9, k141_84_38, k141_21_7, k141_21_8, k141_105_125, k141_47_3, k141_47_2, k141_84_35, k141_267_8, k141_212_37, k141_272_75, k141_5_29, k141_265_60, k141_86_31, k141_252_7, k141_212_19, k141_25_33, k141_92_19, k141_230_10, k141_230_8, k141_230_9, k141_274_66, k141_21_16, k141_46_138, k141_101_118, k141_101_90, k141_252_2, k141_274_95, k141_233_10, k141_100_2, k141_125_2, k141_72_118, k141_46_137, k141_139_9, k141_198_21, k141_209_119, k141_245_14, k141_46_90, k141_250_43, k141_260_40, k141_46_63, k141_134_40, k141_212_2, k141_47_4

Subsystem: Transport, extracellular